Cardiolipin Biosynthesis CL(11:0/15:0/i-16:0/20:0) (PW260736)

Organism: Mus musculus
Category: Metabolic
Propagated by homology from PW186236

Description
Cardiolipin (CL) is an important component of the inner mitochondrial membrane where it constitutes about 20% of the total lipid composition. It is essential for the optimal function of numerous enzymes that are involved in mitochondrial energy metabolism (Wikipedia). Cardiolipin biosynthesis occurs mainly in the mitochondria, but there also exists an alternative synthesis route for CDP-diacylglycerol that takes place in the endoplasmic reticulum. This second route may supplement this pathway. All membrane-localized enzymes are coloured dark green in the image. First, dihydroxyacetone phosphate (or glycerone phosphate) from glycolysis is used by the cytosolic enzyme glycerol-3-phosphate dehydrogenase [NAD(+)] to synthesize sn-glycerol 3-phosphate. Second, the mitochondrial outer membrane enzyme glycerol-3-phosphate acyltransferase esterifies an acyl-group to the sn-1 position of sn-glycerol 3-phosphate to form 1-acyl-sn-glycerol 3-phosphate (lysophosphatidic acid or LPA). Third, the enzyme 1-acyl-sn-glycerol-3-phosphate acyltransferase converts LPA into phosphatidic acid (PA or 1,2-diacyl-sn-glycerol 3-phosphate) by esterifying an acyl-group to the sn-2 position of the glycerol backbone. PA is then transferred to the inner mitochondrial membrane to continue cardiolipin synthesis. Fourth, magnesium-dependent phosphatidate cytidylyltransferase catalyzes the conversion of PA into CDP-diacylglycerol. Fifth, CDP-diacylglycerol--glycerol-3-phosphate 3-phosphatidyltransferase synthesizes phosphatidylglycerophosphate (PGP). Sixth, phosphatidylglycerophosphatase and protein-tyrosine phosphatase dephosphorylates PGP to form phosphatidylglycerol (PG). Last, cardiolipin synthase catalyzes the synthesis of cardiolipin by transferring a phosphatidyl group from a second CDP-diacylglycerol to PG. It requires a divalent metal cation cofactor.